D-Glutamine and D-glutamate metabolism in Peptostreptococcus stomatis DSM 17678
Subsystem of 596315.3 (emmamglass/ProbioticsAndWomensHealth), a genome-scale metabolic model of Peptostreptococcus stomatis DSM 17678. It holds 3 reactions and 3 genes.
The model file names no subsystems; reactions are grouped by the subsystem or pathway that their identifiers have in BiGG, VMH, KEGG or MetaCyc, so a group may be only a fragment of its pathway.
Identifiers like cdf:CD630_35620 are KEGG genes, often of other species, which seem to stand in for this genome's matching genes.

1. Glutamate Racemase (rxn00193_c), EC 5.1.1.3
   L-Glutamate <-> D-Glutamate  (cytosol)
   Genes: cdf:CD630_35620

2. UDP-N-acetylmuramoyl-L-alanine:D-glutamate ligase(ADP-forming) (rxn02008_c), EC 6.3.2.9
   UDP-N-acetylmuramoyl-L-alanine + D-Glutamate + ATP -> UDP-N-acetylmuramoyl-L-alanyl-D-glutamate + ADP + Phosphate + H+  (cytosol)
   Genes: phx:KGNDJEFE_00829

3. UDP-N-acetylmuramate:L-alanine ligase (ADP-forming) (rxn02286_c), EC 6.3.2.8
   ATP + L-Alanine + UDP-MurNAc -> ADP + Phosphate + H+ + UDP-N-acetylmuramoyl-L-alanine  (cytosol)
   Genes: cdf:CD630_35180

Genes: phx:KGNDJEFE_00829, cdf:CD630_35620, cdf:CD630_35180